P2_G8 (Mvgnu/glyclact): Energy Metabolism
Organism: an organism or community that the file does not name
5 reactions and 6 genes.
The model file names no subsystems; reactions are grouped by the subsystem or pathway that their identifiers have in BiGG, VMH, KEGG or MetaCyc, so a group may be only a fragment of its pathway.

1. Cytochrome-c oxidase (2 protons translocated) periplasm (CYOO2pp), EC 1.9.3.1
   2 Ferrocytochrome C [cytosol] + 4 H+ [cytosol] + 0.5 O2 [cytosol] -> 2 Ferricytochrome c [cytosol] + H2O [cytosol] + 2 H+ [periplasm]

2. Cytochrome b Cytochrome c electron transfer (CYTBCYTC)
   Ferricytochrome c + Ferrocytochrome c C42H53FeN8O6S2 <-> Ferricytochrome b + Ferrocytochrome C  (cytosol)
   Genes: MBJDDIIC_01957

3. Cytochrome b Menaquinone oxidoreductase (CYTBMQOR2pp)
   2 Ferricytochrome b [cytosol] + Menaquinol 8 [cytosol] -> 2 Ferrocytochrome c C42H53FeN8O6S2 [cytosol] + 2 H+ [periplasm] + Menaquinone 8 [cytosol]

4. Menaquinone:FAD oxidoreductase (FADMQOR)
   Flavin adenine dinucleotide reduced + Menaquinone 8 -> Flavin adenine dinucleotide oxidized + Menaquinol 8  (cytosol)
   Genes: MBJDDIIC_01226 or MBJDDIIC_02612 or (MBJDDIIC_01225 and MBJDDIIC_02612) or (MBJDDIIC_01226 and MBJDDIIC_02612)

5. Menaquinone cytochrome oxidoreductase (periplasmic) 3 proton translocated / 2e- (CYTMQOR3pp)
   2 Ferricytochrome c [cytosol] + H+ [cytosol] + Menaquinol 8 [cytosol] -> 2 Ferrocytochrome C [cytosol] + 3 H+ [periplasm] + Menaquinone 8 [cytosol]
   Genes: MBJDDIIC_02585 and MBJDDIIC_02586